Folate biosynthesis in an organism or community that the file does not name
Subsystem of SRR9205964.asm1 (Gibbons-Lab/2021_microbiome_course_data), a genome-scale metabolic model of an organism or community that the file does not name. It holds 6 reactions and 3 genes.
The model file names no subsystems; reactions are grouped by the subsystem or pathway that their identifiers have in BiGG, VMH, KEGG or MetaCyc, so a group may be only a fragment of its pathway.

1. Dihydrofolate:NAD+ oxidoreductase (DHFOR), EC 1.5.1.3
   Folate + H+ + NADH -> 7,8-Dihydrofolate + NAD+  (cytosol)
   Genes: k141_6_53 or k141_6_54
   KEGG R02235; MetaNetX MNXR97399

2. Dihydroneopterin aldolase (DHNPA)
   Dihydroneopterin -> 2 Amino 4 hydroxy 6 hydroxymethyl 7 8 dihydropteridine + Glycolaldehyde  (cytosol)
   MetaNetX MNXR138235

3. Dihydropteroate synthase (DHPS)
   2 Amino 4 hydroxy 6 hydroxymethyl 7 8 dihydropteridine + 4-Aminobenzoate -> Dihydropteroate + H2O  (cytosol)
   Genes: k141_60_204
   MetaNetX MNXR142732

4. PABB, EC 2.6.1.85
   Chorismate + Ammonium -> 4-amino-4-deoxychorismate + H2O  (cytosol)
   KEGG R05552; MetaNetX MNXR102311

5. 5,6,7,8-Tetrahydrofolate:NAD+ oxidoreductase (THFOR1), EC 1.5.1.3
   Folate + 2 H+ + 2 NADH -> 2 NAD+ + 5,6,7,8-Tetrahydrofolate  (cytosol)
   Genes: k141_6_53 or k141_6_54
   KEGG R00937; MetaNetX MNXR104809

6. 5,6,7,8-Tetrahydrofolate:NADP+ oxidoreductase (THFOR2), EC 1.5.1.3
   Folate + 2 H+ + 2 NADPH -> 2 NADP+ + 5,6,7,8-Tetrahydrofolate  (cytosol)
   Genes: k141_6_53 or k141_6_54
   KEGG R00940; MetaNetX MNXR104810

Genes: k141_6_53, k141_6_54, k141_60_204